One subsystem of gaz_fluxes_update (AzizBenA/iABA974_SoF1_GEM), a genome-scale metabolic model of an organism or community that the file does not name: 49 reactions and 33 genes.
The model file names no subsystems; reactions are grouped by the subsystem or pathway that their identifiers have in BiGG, VMH, KEGG or MetaCyc, so a group may be only a fragment of its pathway.

1. Acyl-CoA dehydrogenase (hexanoyl-CoA), EC 1.3.99.3
   FAD + Hexanoyl-CoA (n-C6:0CoA) ⇌ FADH2 + Trans-Hex-2-enoyl-CoA  (cytosol)
   Genes: AAFOLC_00800 or AAFOLC_07155 or AAFOLC_07800 or AAFOLC_10525 or AAFOLC_10690 or AAFOLC_17070 or AAFOLC_20905
   MetaNetX MNXR95303

2. 3-hydroxyacyl-CoA dehydratase (3-hydroxyhexanoyl-CoA), EC 4.2.1.17, 4.2.1.74
   (S)-3-Hydroxyhexanoyl-CoA ⇌ H2O + Trans-Hex-2-enoyl-CoA  (cytosol)
   Genes: AAFOLC_10700 or AAFOLC_14765 or AAFOLC_17620 or AAFOLC_19700 or AAFOLC_19800 or AAFOLC_20950 or AAFOLC_21930
   Rhea 30547, 30548; KEGG R04749; MetaNetX MNXR97886

3. Acyl-CoA dehydrogenase (octanoyl-CoA), EC 1.3.3.6, 1.3.8.7, 1.3.8.8, 1.3.99.-, 1.3.99.3
   FAD + Octanoyl-CoA (n-C8:0CoA) ⇌ FADH2 + Trans-Oct-2-enoyl-CoA  (cytosol)
   Genes: AAFOLC_07155 or AAFOLC_07800 or AAFOLC_10525 or AAFOLC_10690 or AAFOLC_17070 or AAFOLC_20905
   Rhea 30943, 30944; KEGG R03777; MetaNetX MNXR95304

4. 3-hydroxyacyl-CoA dehydratase (3-hydroxyoctanoyl-CoA), EC 4.2.1.17, 4.2.1.74
   (S)-3-Hydroxyoctanoyl-CoA ⇌ H2O + Trans-Oct-2-enoyl-CoA  (cytosol)
   Genes: AAFOLC_10700 or AAFOLC_14765 or AAFOLC_17620 or AAFOLC_19700 or AAFOLC_19800 or AAFOLC_20950 or AAFOLC_21930
   Rhea 31199, 31200; KEGG R04746; MetaNetX MNXR97888

5. Acyl-CoA dehydrogenase (decanoyl-CoA), EC 1.3.99.3
   Decanoyl-CoA (n-C10:0CoA) + FAD ⇌ Trans-Dec-2-enoyl-CoA + FADH2  (cytosol)
   Genes: AAFOLC_07155 or AAFOLC_07800 or AAFOLC_10525 or AAFOLC_10690 or AAFOLC_17070 or AAFOLC_20905
   MetaNetX MNXR95298

6. 3-hydroxyacyl-CoA dehydratase (3-hydroxydecanoyl-CoA), EC 4.2.1.17, 4.2.1.74
   (S)-3-Hydroxydecanoyl-CoA ⇌ Trans-Dec-2-enoyl-CoA + H2O  (cytosol)
   Genes: AAFOLC_10700 or AAFOLC_14765 or AAFOLC_17620 or AAFOLC_19700 or AAFOLC_19800 or AAFOLC_20950 or AAFOLC_21930
   Rhea 31191, 31192; KEGG R04744; MetaNetX MNXR97889

7. Acyl-CoA dehydrogenase (dodecanoyl-CoA), EC 1.3.3.6, 1.3.8.7, 1.3.8.8, 1.3.99.-, 1.3.99.3
   Dodecanoyl-CoA (n-C12:0CoA) + FAD ⇌ Trans-Dodec-2-enoyl-CoA + FADH2  (cytosol)
   Genes: AAFOLC_07155 or AAFOLC_07800 or AAFOLC_10525 or AAFOLC_10690 or AAFOLC_17070 or AAFOLC_20905
   Rhea 31039, 31040; KEGG R03857; MetaNetX MNXR95299

8. 3-hydroxyacyl-CoA dehydratase (3-hydroxydodecanoyl-CoA), EC 4.2.1.17, 4.2.1.74
   (S)-3-Hydroxydodecanoyl-CoA ⇌ Trans-Dodec-2-enoyl-CoA + H2O  (cytosol)
   Genes: AAFOLC_10700 or AAFOLC_14765 or AAFOLC_17620 or AAFOLC_19700 or AAFOLC_19800 or AAFOLC_20950 or AAFOLC_21930
   Rhea 31075, 31076; KEGG R04170; MetaNetX MNXR97890

9. Acyl-CoA dehydrogenase (tetradecanoyl-CoA), EC 1.3.3.6, 1.3.8.7, 1.3.8.8, 1.3.8.9, 1.3.99.-, 1.3.99.3
   FAD + Tetradecanoyl-CoA (n-C14:0CoA) ⇌ FADH2 + Trans-Tetradec-2-enoyl-CoA  (cytosol)
   Genes: AAFOLC_07155 or AAFOLC_07800 or AAFOLC_10525 or AAFOLC_10690 or AAFOLC_17070 or AAFOLC_20905
   Rhea 28358, 28359; KEGG R03990; MetaNetX MNXR95300

10. 3-cis-2-trans-enoyl-CoA isomerase, EC 5.3.3.8
   Tetradecenoyl-CoA (n-C14:1CoA) ⇌ Trans-Tetradec-2-enoyl-CoA  (cytosol)
   Genes: AAFOLC_10700 or AAFOLC_14765 or AAFOLC_17620 or AAFOLC_19700 or AAFOLC_19800 or AAFOLC_20950
   MetaNetX MNXR96940

11. 3-hydroxyacyl-CoA dehydratase (3-hydroxytetradecanoyl-CoA), EC 4.2.1.17, 4.2.1.74
   (S)-3-Hydroxytetradecanoyl-CoA ⇌ H2O + Trans-Tetradec-2-enoyl-CoA  (cytosol)
   Genes: AAFOLC_10700 or AAFOLC_14765 or AAFOLC_17620 or AAFOLC_19700 or AAFOLC_19800 or AAFOLC_20950 or AAFOLC_21930
   Rhea 31171, 31172; KEGG R04740; MetaNetX MNXR97891

12. Acyl-CoA dehydrogenase (octadecanoyl-CoA)
   FAD + Stearoyl-CoA (n-C18:0CoA) ⇌ FADH2 + Trans-Octadec-2-enoyl-CoA  (cytosol)
   Genes: AAFOLC_07155 or AAFOLC_07800 or AAFOLC_10525 or AAFOLC_10690 or AAFOLC_17070 or AAFOLC_20905
   Rhea 40843, 40844; MetaNetX MNXR95317

13. 3-cis-2-trans-enoyl-CoA isomerase, EC 5.3.3.8
   Octadecenoyl-CoA (n-C18:1CoA) ⇌ Trans-Octadec-2-enoyl-CoA  (cytosol)
   Genes: AAFOLC_10700 or AAFOLC_14765 or AAFOLC_17620 or AAFOLC_19700 or AAFOLC_19800 or AAFOLC_20950
   MetaNetX MNXR96942

14. 3-hydroxyacyl-CoA dehydratase (3-hydroxyoctadecanoyl-CoA), EC 4.2.1.134, 4.2.1.17
   (S)-3-Hydroxyoctadecanoyl-CoA ⇌ H2O + Trans-Octadec-2-enoyl-CoA  (cytosol)
   Genes: AAFOLC_10700 or AAFOLC_14765 or AAFOLC_17620 or AAFOLC_19700 or AAFOLC_19800 or AAFOLC_20950 or AAFOLC_21930
   MetaNetX MNXR97893

15. 3-cis-2-trans-enoyl-CoA isomerase, EC 5.3.3.8
   Hexadecenoyl-CoA (n-C16:1CoA) ⇌ Trans-Hexadec-2-enoyl-CoA  (cytosol)
   Genes: AAFOLC_10700 or AAFOLC_14765 or AAFOLC_17620 or AAFOLC_19700 or AAFOLC_19800 or AAFOLC_20950
   MetaNetX MNXR96941

16. Acyl-CoA dehydrogenase (hexadecanoyl-CoA), EC 1.3.3.6, 1.3.8.7, 1.3.8.8, 1.3.8.9, 1.3.99.-, 1.3.99.3
   FAD + Palmitoyl-CoA (n-C16:0CoA) ⇌ FADH2 + Trans-Hexadec-2-enoyl-CoA  (cytosol)
   Genes: AAFOLC_07155 or AAFOLC_07800 or AAFOLC_10525 or AAFOLC_10690 or AAFOLC_17070 or AAFOLC_20905
   Rhea 30747, 30748; KEGG R01279; MetaNetX MNXR95301

17. 3-hydroxyacyl-CoA dehydratase (3-hydroxyhexadecanoyl-CoA), EC 4.2.1.17, 4.2.1.74
   (S)-3-Hydroxyhexadecanoyl-CoA ⇌ H2O + Trans-Hexadec-2-enoyl-CoA  (cytosol)
   Genes: AAFOLC_10700 or AAFOLC_14765 or AAFOLC_17620 or AAFOLC_19700 or AAFOLC_19800 or AAFOLC_20950 or AAFOLC_21930
   Rhea 31163, 31164; KEGG R04738; MetaNetX MNXR97892

18. Acetyl-CoA C-acetyltransferase, EC 2.3.1.9
   2 Acetyl-CoA ⇌ Acetoacetyl-CoA + CoA  (cytosol)
   Genes: AAFOLC_04670 or AAFOLC_07790 or AAFOLC_08035 or AAFOLC_10505 or AAFOLC_10660 or AAFOLC_12210 or AAFOLC_20240
   Rhea 21036, 21037; KEGG R00238; MetaNetX MNXR95194

19. 3-hydroxyacyl-CoA dehydrogenase (acetoacetyl-CoA), EC 1.1.1.35
   Acetoacetyl-CoA + H+ + NADH ⇌ (S)-3-Hydroxybutanoyl-CoA + NAD+  (cytosol)
   Genes: AAFOLC_04225 or AAFOLC_15560
   Rhea 30799, 30800; KEGG R01975; MetaNetX MNXR100541

20. 3-hydroxyacyl-CoA dehydratase (3-hydroxybutanoyl-CoA), EC 4.2.1.150, 4.2.1.17, 4.2.1.55
   (S)-3-Hydroxybutanoyl-CoA ⇌ Crotonoyl-CoA + H2O  (cytosol)
   Genes: AAFOLC_10700 or AAFOLC_14765 or AAFOLC_17620 or AAFOLC_19700 or AAFOLC_19800 or AAFOLC_20950 or AAFOLC_21930
   Rhea 26558, 26559; KEGG R03026; MetaNetX MNXR97883

21. Acyl-CoA dehydrogenase (butanoyl-CoA)
   Crotonoyl-CoA + FADH2 → Butanoyl-CoA + FAD  (cytosol)
   Genes: AAFOLC_10690

22. Acetyl-CoA C-acyltransferase (butanoyl-CoA) (r), EC 2.3.1.16, 2.3.1.9
   Acetyl-CoA + Butanoyl-CoA ⇌ 3-Oxohexanoyl-CoA + CoA  (cytosol)
   Genes: AAFOLC_08035 or AAFOLC_17060
   Rhea 31111, 31112; KEGG R01177; MetaNetX MNXR95196

23. 3-hydroxyacyl-CoA dehydrogenase (3-oxohexanoyl-CoA), EC 1.1.1.211, 1.1.1.35
   3-Oxohexanoyl-CoA + H+ + NADH ⇌ (S)-3-Hydroxyhexanoyl-CoA + NAD+  (cytosol)
   Genes: AAFOLC_04225 or AAFOLC_17065
   Rhea 31143, 31144; KEGG R04748; MetaNetX MNXR100543

24. 3-hydroxyacyl-CoA dehydrogenase (3-oxohexanoyl-CoA), EC 1.1.1.211, 1.1.1.35
   (S)-3-Hydroxyhexanoyl-CoA + NAD+ → 3-Oxohexanoyl-CoA + H+ + NADH  (cytosol)
   Genes: AAFOLC_17940
   Rhea 31143, 31144; KEGG R04748; MetaNetX MNXR100543

25. Acyl-CoA dehydrogenase (butanoyl-CoA), EC 1.3.3.6, 1.3.8.1, 1.3.8.7, 1.3.99.-, 1.3.99.3
   Butanoyl-CoA + FAD → Crotonoyl-CoA + FADH2  (cytosol)
   Genes: AAFOLC_00800 or AAFOLC_07155 or AAFOLC_07800 or AAFOLC_10525 or AAFOLC_10690 or AAFOLC_20905
   Rhea 24004, 24005; KEGG R01175; MetaNetX MNXR95302

26. 3-hydroxyacyl-CoA dehydrogenase (acetoacetyl-CoA), EC 1.1.1.35
   (S)-3-Hydroxybutanoyl-CoA + NAD+ → Acetoacetyl-CoA + H+ + NADH  (cytosol)
   Genes: AAFOLC_17940
   Rhea 30799, 30800; KEGG R01975; MetaNetX MNXR100541

27. Acetyl-CoA C-acyltransferase (hexanoyl-CoA) (r), EC 2.3.1.9
   Acetyl-CoA + Hexanoyl-CoA (n-C6:0CoA) ⇌ 3-Oxooctanoyl-CoA + CoA  (cytosol)
   Genes: AAFOLC_08035 or AAFOLC_17060
   MetaNetX MNXR95197

28. 3-hydroxyacyl-CoA dehydrogenase (3-oxooctanoyl-CoA), EC 1.1.1.211, 1.1.1.35
   3-Oxooctanoyl-CoA + H+ + NADH ⇌ (S)-3-Hydroxyoctanoyl-CoA + NAD+  (cytosol)
   Genes: AAFOLC_04225 or AAFOLC_17065
   Rhea 31195, 31196; KEGG R04745; MetaNetX MNXR100544

29. 3-hydroxyacyl-CoA dehydrogenase (3-oxooctanoyl-CoA), EC 1.1.1.211, 1.1.1.35
   (S)-3-Hydroxyoctanoyl-CoA + NAD+ → 3-Oxooctanoyl-CoA + H+ + NADH  (cytosol)
   Genes: AAFOLC_17940
   Rhea 31195, 31196; KEGG R04745; MetaNetX MNXR100544

30. Acetyl-CoA C-acyltransferase (octanoyl-CoA) (r), EC 2.3.1.16, 2.3.1.9
   Acetyl-CoA + Octanoyl-CoA (n-C8:0CoA) ⇌ 3-Oxodecanoyl-CoA + CoA  (cytosol)
   Genes: AAFOLC_08035 or AAFOLC_17060
   Rhea 31087, 31088; KEGG R03778; MetaNetX MNXR95198

31. 3-hydroxyacyl-CoA dehydrogenase (3-oxodecanoyl-CoA), EC 1.1.1.211, 1.1.1.35
   3-Oxodecanoyl-CoA + H+ + NADH ⇌ (S)-3-Hydroxydecanoyl-CoA + NAD+  (cytosol)
   Genes: AAFOLC_04225 or AAFOLC_17065
   Rhea 31187, 31188; KEGG R04743; MetaNetX MNXR100545

32. 3-hydroxyacyl-CoA dehydrogenase (3-oxodecanoyl-CoA), EC 1.1.1.211, 1.1.1.35
   (S)-3-Hydroxydecanoyl-CoA + NAD+ → 3-Oxodecanoyl-CoA + H+ + NADH  (cytosol)
   Genes: AAFOLC_17940
   Rhea 31187, 31188; KEGG R04743; MetaNetX MNXR100545

33. Acetyl-CoA C-acyltransferase (decanoyl-CoA) (r), EC 2.3.1.9
   Acetyl-CoA + Decanoyl-CoA (n-C10:0CoA) ⇌ 3-Oxododecanoyl-CoA + CoA  (cytosol)
   Genes: AAFOLC_08035
   MetaNetX MNXR95199

34. 3-hydroxyacyl-CoA dehydrogenase (3-oxododecanoyl-CoA), EC 1.1.1.211, 1.1.1.35
   3-Oxododecanoyl-CoA + H+ + NADH ⇌ (S)-3-Hydroxydodecanoyl-CoA + NAD+  (cytosol)
   Genes: AAFOLC_04225 or AAFOLC_17065
   Rhea 31179, 31180; KEGG R04741; MetaNetX MNXR100546

35. 3-hydroxyacyl-CoA dehydrogenase (3-oxododecanoyl-CoA), EC 1.1.1.211, 1.1.1.35
   (S)-3-Hydroxydodecanoyl-CoA + NAD+ → 3-Oxododecanoyl-CoA + H+ + NADH  (cytosol)
   Genes: AAFOLC_17940
   Rhea 31179, 31180; KEGG R04741; MetaNetX MNXR100546

36. Acetyl-CoA C-acyltransferase (dodecanoyl-CoA) (r), EC 2.3.1.16, 2.3.1.9
   Acetyl-CoA + Dodecanoyl-CoA (n-C12:0CoA) ⇌ 3-Oxotetradecanoyl-CoA + CoA  (cytosol)
   Genes: AAFOLC_08035
   Rhea 31091, 31092; KEGG R03858; MetaNetX MNXR95201

37. 3-hydroxyacyl-CoA dehydrogenase (3-oxotetradecanoyl-CoA), EC 1.1.1.211, 1.1.1.35
   3-Oxotetradecanoyl-CoA + H+ + NADH ⇌ (S)-3-Hydroxytetradecanoyl-CoA + NAD+  (cytosol)
   Genes: AAFOLC_04225 or AAFOLC_17065
   Rhea 31167, 31168; KEGG R04739; MetaNetX MNXR100547

38. 3-hydroxyacyl-CoA dehydrogenase (3-oxotetradecanoyl-CoA), EC 1.1.1.211, 1.1.1.35
   (S)-3-Hydroxytetradecanoyl-CoA + NAD+ → 3-Oxotetradecanoyl-CoA + H+ + NADH  (cytosol)
   Genes: AAFOLC_17940
   Rhea 31167, 31168; KEGG R04739; MetaNetX MNXR100547

39. Acetyl-CoA C-acyltransferase (tetradecanoyl-CoA) (r), EC 2.3.1.155, 2.3.1.16, 2.3.1.9
   Acetyl-CoA + Tetradecanoyl-CoA (n-C14:0CoA) ⇌ 3-Oxohexadecanoyl-CoA + CoA  (cytosol)
   Genes: AAFOLC_08035 or AAFOLC_17060
   Rhea 18161, 18162; KEGG R03991; MetaNetX MNXR95203

40. 3-hydroxyacyl-CoA dehydrogenase (3-oxohexadecanoyl-CoA), EC 1.1.1.211, 1.1.1.35
   3-Oxohexadecanoyl-CoA + H+ + NADH ⇌ (S)-3-Hydroxyhexadecanoyl-CoA + NAD+  (cytosol)
   Genes: AAFOLC_04225 or AAFOLC_17065
   Rhea 31159, 31160; KEGG R04737; MetaNetX MNXR100548

41. 3-hydroxyacyl-CoA dehydrogenase (3-oxohexadecanoyl-CoA), EC 1.1.1.211, 1.1.1.35
   (S)-3-Hydroxyhexadecanoyl-CoA + NAD+ → 3-Oxohexadecanoyl-CoA + H+ + NADH  (cytosol)
   Genes: AAFOLC_17940
   Rhea 31159, 31160; KEGG R04737; MetaNetX MNXR100548

42. Acetyl-CoA acyltransferase (hexadecanoyl-CoA), (r)
   3-Oxooctadecanoyl-CoA + CoA ⇌ Acetyl-CoA + Palmitoyl-CoA (n-C16:0CoA)  (cytosol)
   Genes: AAFOLC_08035
   Rhea 35279, 35280; MetaNetX MNXR95204

43. Acetyl-CoA carboxylase, EC 6.4.1.2
   Acetyl-CoA + ATP + Bicarbonate → ADP + H+ + Malonyl CoA + Phosphate  (cytosol)
   Genes: AAFOLC_07955 or AAFOLC_08010 or AAFOLC_08425 or AAFOLC_22480 or (AAFOLC_08010 and AAFOLC_08425) or (AAFOLC_08010 and AAFOLC_22480) or (AAFOLC_08425 and AAFOLC_09415) or (AAFOLC_08425 and AAFOLC_22480) or (AAFOLC_09415 and AAFOLC_16750) or (AAFOLC_08425 and AAFOLC_09415 and AAFOLC_22480)
   Rhea 11308, 11309; KEGG R00742; MetaNetX MNXR95219

44. Acetyl-CoA:oxalate CoA-transferase
   Acetyl-CoA + Oxalate ⇌ Acetate + Oxalyl-CoA  (cytosol)
   Genes: AAFOLC_13555

45. Acetyl-CoA C-acyltransferase (3-oxovaleryl-CoA)
   Acetyl-CoA + Propanoyl-CoA ⇌ 3-Ocopentanoyl-CoA + CoA  (cytosol)
   Genes: AAFOLC_08035
   MetaNetX MNXR105195

46. 3-hydroxyacyl-CoA dehydrogenase (3-hydroxyacyl-CoA dehydrogenase (3-oxovaleryl-CoA))
   3-Ocopentanoyl-CoA + H+ + NADH ⇌ 3-Hydroxypentoyl-CoA + NAD+  (cytosol)
   Genes: AAFOLC_04225 or AAFOLC_17940
   MetaNetX MNXR100745

47. 3-hydroxyacyl-CoA dehydratase (3-hydroxypentanoyl-CoA)
   3-Hydroxypentoyl-CoA ⇌ H2O + Pent-2-enoyl-CoA  (cytosol)
   Genes: AAFOLC_10700 or AAFOLC_14765 or AAFOLC_17620 or AAFOLC_19700 or AAFOLC_19800 or AAFOLC_20950 or AAFOLC_21930
   MetaNetX MNXR105198

48. 3-hydroxyacyl-CoA dehydrogenase (3-oxooctadecanoyl-CoA), peroxisomal, EC 1.1.1.35
   3-Oxooctadecanoyl-CoA + H+ + NADH ⇌ (S)-3-Hydroxyoctadecanoyl-CoA + NAD+  (cytosol)
   Genes: AAFOLC_04225
   MetaNetX MNXR100549

49. 3-hydroxyacyl-CoA dehydrogenase (3-oxooctadecanoyl-CoA), EC 1.1.1.35
   (S)-3-Hydroxyoctadecanoyl-CoA + NAD+ → 3-Oxooctadecanoyl-CoA + H+ + NADH  (cytosol)
   Genes: AAFOLC_21930
   MetaNetX MNXR100549

Genes: AAFOLC_04670, AAFOLC_07790, AAFOLC_08035, AAFOLC_10505, AAFOLC_10660, AAFOLC_12210, AAFOLC_20240, AAFOLC_17060, AAFOLC_07955, AAFOLC_08010, AAFOLC_08425, AAFOLC_22480, AAFOLC_09415, AAFOLC_16750, AAFOLC_00800, AAFOLC_07155, AAFOLC_07800, AAFOLC_10525, AAFOLC_10690, AAFOLC_20905, AAFOLC_17070, AAFOLC_13555, AAFOLC_10700, AAFOLC_14765, AAFOLC_17620, AAFOLC_19700, AAFOLC_19800, AAFOLC_20950, AAFOLC_21930, AAFOLC_04225, AAFOLC_15560, AAFOLC_17940, AAFOLC_17065

Subsystem: Membrane Lipid Metabolism